One subsystem of Pseudomonas_aeruginosa_T52373_SEED_model (liaochen1988/Source_code_for_Pseudomonas_Metabolomics_Paper), a genome-scale metabolic model of Pseudomonas aeruginosa: 3 reactions and 10 genes.
The model file names no subsystems; reactions are grouped by the subsystem or pathway that their identifiers have in BiGG, VMH, KEGG or MetaCyc, so a group may be only a fragment of its pathway.

1. R Butane 2 3 diol NAD oxidoreductase, EC 1.1.1.4
   NAD + BDOH <=> NADH + H+ + ACTN  (cytosol_0)
   Genes: fig|287.6632.peg.827

2. Acetoin racemase, EC 5.1.2.4
   ACTN <=> (S)-Acetoin  (cytosol_0)
   Genes: fig|287.6632.peg.649

3. Acetoacetate:CoA ligase (AMP-forming), EC 6.2.1.16
   ATP + CoA + Acetoacetate => PPi + AMP + H+ + Acetoacetyl-CoA  (cytosol_0)
   Genes: fig|287.6632.peg.3143 or (fig|287.6632.peg.2519 and (fig|287.6632.peg.1701 or fig|287.6632.peg.1700 or fig|287.6632.peg.3554 or fig|287.6632.peg.3207 or fig|287.6632.peg.1131 or fig|287.6632.peg.2876))

Genes: fig|287.6632.peg.827, fig|287.6632.peg.649, fig|287.6632.peg.3143, fig|287.6632.peg.2519, fig|287.6632.peg.1701, fig|287.6632.peg.1700, fig|287.6632.peg.3554, fig|287.6632.peg.3207, fig|287.6632.peg.1131, fig|287.6632.peg.2876

Subsystem: Butanoate metabolism